A KEGG organism pathway
Organism: Acinetobacter baumannii BJAB0715 (Prokaryotes > Bacteria > other Gammaproteobacteria > Acinetobacter)
Derived from the reference map by orthology, which does not show that the pathway is active here.

[Reaction sequence 1 (genes listed for only part of it)]
1) D-Galactose <=> alpha-D-Galactose (R10619, EC 5.1.3.3). Catalysed by aldose 1-epimerase: BJAB0715_01079.
2) alpha-D-Galactose => alpha-D-Galactose 1-phosphate. Reaction R01092. No gene is listed for this step.
3) alpha-D-Galactose 1-phosphate + UDP-glucose <=> UDP-alpha-D-galactose + D-Glucose 1-phosphate. Reaction R00955. No gene is listed for this step.
4) UDP-alpha-D-galactose <=> UDP-glucose. UDP-glucose <=> UDP-alpha-D-galactose (R00291, EC 5.1.3.2). Catalysed by UDP-glucose 4-epimerase: BJAB0715_00114, BJAB0715_02263.

[Further reactions]
  D-Glucose 1-phosphate <=> UDP-glucose. UTP + D-Glucose 1-phosphate <=> Diphosphate + UDP-glucose (R00289, EC 2.7.7.9). Catalysed by UTP--glucose-1-phosphate uridylyltransferase: BJAB0715_00111.
  D-Glucose 1-phosphate <=> alpha-D-Glucose 6-phosphate (R00959, EC 5.4.2.2). Catalysed by phosphomannomutase / phosphoglucomutase: BJAB0715_00873.

Name of this pathway: Galactose metabolism - Acinetobacter baumannii BJAB0715
KEGG pathway abab00052
Class: Metabolism > Carbohydrate metabolism
